Pathway: Fructose and mannose metabolism - Vibrio sp. MA40-2
KEGG pathway via00051
Organism: Vibrio sp. MA40-2
The steps and any description are KEGG's general ones. This genome's genes are matched to them by orthology.
Only part of this genome's gene assignments is listed here.
Class: Metabolism > Carbohydrate metabolism

## Reactions
* GDP-mannose => GDP-4-dehydro-6-deoxy-D-mannose. GDP-mannose <=> GDP-4-dehydro-6-deoxy-D-mannose + H2O (R00888, EC 4.2.1.47). Catalysed by GDPmannose 4,6-dehydratase: gmd (ACLKML_11125).
* D-Fructose 6-phosphate => D-Fructose 1,6-bisphosphate. ATP + D-Fructose 6-phosphate <=> ADP + D-Fructose 1,6-bisphosphate (R00756, EC 2.7.1.11). Catalysed by 6-phosphofructokinase 1: pfkA (ACLKML_12985).
* D-Glyceraldehyde 3-phosphate <=> Glycerone phosphate (R01015, EC 5.3.1.1). Catalysed by triosephosphate isomerase (TIM): tpiA (ACLKML_12990).
